Methanococcus_maripaludis_S2_SEED_model (marichards/methanococcus): genome-scale metabolic model of Methanococcus maripaludis S2
File Seed267377.1.125942.xml in the GitHub repository marichards/methanococcus.

The model has 640 reactions, 745 metabolites and 341 genes. Metabolites by compartment: cytosol 651, extracellular space 94.
The model file names no subsystems; reactions are grouped by the subsystem or pathway that their identifiers have in BiGG, VMH, KEGG or MetaCyc, so a group may be only a fragment of its pathway.

Subsystems (reactions, genes):
- Reactions with no subsystem: 186, 78
- Transport: 50, 32
- Exchange and demand reactions: 48, 0
- Porphyrin and chlorophyll metabolism: 32, 23
- Pyrimidine metabolism: 28, 23
- Purine metabolism: 26, 21
- Phenylalanine, tyrosine and tryptophan biosynthesis: 19, 17
- Lipopolysaccharide biosynthesis: 16, 0
- Glycine, serine and threonine metabolism: 13, 12
- Glycolysis / Gluconeogenesis: 13, 14
- Cysteine and methionine metabolism: 12, 9
- Methane metabolism: 11, 30
- Pantothenate and CoA biosynthesis: 10, 9
- Arginine and proline metabolism: 10, 7
- Terpenoid backbone biosynthesis: 10, 4
- Valine, leucine and isoleucine biosynthesis: 9, 6
- Nicotinate and nicotinamide metabolism: 9, 6
- Histidine metabolism: 9, 12
- Ubiquinone and other terpenoid-quinone biosynthesis: 9, 4
- Alanine, aspartate and glutamate metabolism: 8, 11
- Amino sugar and nucleotide sugar metabolism: 8, 5
- Folate biosynthesis: 7, 3
- Riboflavin metabolism: 7, 4
- Thiamine metabolism: 6, 4
- Pentose phosphate pathway: 5, 6
- Lysine biosynthesis: 5, 2
- Peptidoglycan biosynthesis: 4, 2
- Biotin metabolism: 4, 4
- Streptomycin biosynthesis: 4, 0
- Citrate cycle (TCA cycle): 3, 5
- Valine, leucine and isoleucine degradation: 3, 1
- Propanoate metabolism: 3, 1
- Vitamin B6 metabolism: 3, 3
- D-Glutamine and D-glutamate metabolism: 3, 0
- Lysine degradation: 2, 1
- superpathway of chorismate metabolism: 2, 1
- D-Alanine metabolism: 2, 1
- Glycerolipid metabolism: 2, 1
- Glyoxylate and dicarboxylate metabolism: 2, 3
- Glutathione metabolism: 2, 2
- Nitrogen metabolism: 2, 3
- long-chain fatty acid activation: 2, 1
- Pentose and glucuronate interconversions: 2, 2
- Fructose and mannose metabolism: 2, 3
- Fatty acid biosynthesis: 2, 1
- Lipid A-core biosynthesis (E. coli K-12): 2, 0
- Benzoate degradation: 1, 2
- Selenocompound metabolism: 1, 1
- Butanoate metabolism: 1, 1
- Pyruvate metabolism: 1, 1
- Carbon fixation in photosynthetic organisms: 1, 2
- superpathway of purine nucleotides de novo biosynthesis II: 1, 1
- superpathway of histidine, purine, and pyrimidine biosynthesis: 1, 2
- Synthesis and degradation of ketone bodies: 1, 1
- Galactose metabolism: 1, 1
- Phenylalanine metabolism: 1, 3
- Polyketide sugar unit biosynthesis: 1, 1
- aerobic respiration I (cytochrome c): 1, 2
- enterobacterial common antigen biosynthesis: 1, 1
- rubber biosynthesis: 1, 1
- Carbon fixation pathways in prokaryotes: 1, 2
- (aminomethyl)phosphonate degradation: 1, 1
- aminopropanol phosphate biosynthesis II: 1, 0
- Tropane, piperidine and pyridine alkaloid biosynthesis: 1, 0
- One carbon pool by folate: 1, 0
- L-isoleucine degradation I: 1, 0
- L-leucine degradation I: 1, 0
- Glycerophospholipid metabolism: 1, 0
- Fatty Acid Degradation: 1, 0

Biomass reaction GramNegativeBiomass auto biomass: 0.00309647 Ubiquinone-8 + 0.352233 L-Valine + 0.00309647 Mn2+ + 0.154519 L-Phenylalanine + 0.127801 L-Methionine + 0.00309647 Siroheme + 0.00309647 Spermidine + 0.00309647 S-Adenosyl-L-methionine + 0.0250106 Peptidoglycan polymer (n subunits) + 0.0841036 CTP + 0.00309647 Putrescine + 0.00309647 Cl- + 0.010648 Isoheptadecanoylcardiolipin (B. subtilis) + 0.00309647 Fe2+ + 0.00309647 Mg + 0.241799 L-Isoleucine + 0.010648 Stearoylcardiolipin (B. subtilis) + 0.00309647 Cu2+ + 0.010648 Diisoheptadecanoylphosphatidylethanolamine + RNA transcription + 0.375389 L-Leucine + 0.219088 L-Glutamine + 0.010648 Diisoheptadecanoylphosphatidylglycerol + 0.00309647 Riboflavin + 0.00309647 2-Demethylmenaquinone 8 + 0.179456 L-Serine + 0.00309647 Menaquinone 8 + 0.0250106 Bactoprenyl diphosphate + 0.00309647 GSH + Protein biosynthesis + 0.184355 L-Proline + 0.0106076 dGTP + DNA replication + 0.00309647 Pyridoxal phosphate + 0.00309647 Sulfate + 0.0214393 dATP + 0.00309647 NADP + 0.010648 Dianteisoheptadecanoylphosphatidylethanolamine + 0.00309647 Ca2+ + 0.427934 L-Alanine + 0.00309647 K+ + 0.010648 Dianteisoheptadecanoylphosphatidylglycerol + 0.00309647 5-Methyltetrahydrofolate + 0.00309647 Tetrahydrofolate + 0.00309647 CoA + 0.00309647 fe3 + 0.0250106 core oligosaccharide lipid A + 0.0214393 TTP + 0.0106076 dCTP + 0.200831 L-Aspartate + 0.00309647 Co2+ + 0.219088 L-Glutamate + 0.010648 Phosphatidylglycerol dioctadecanoyl + 0.00309647 Calomide + 0.010648 Anteisoheptadecanoylcardiolipin (B. subtilis) + 0.0472019 L-Tryptophan + 0.00309647 ACP + 0.010648 phosphatidylethanolamine dioctadecanoyl + 0.135407 GTP + 0.00309647 10-Formyltetrahydrofolate + 0.211073 L-Threonine + 40.1102 ATP + 0.00309647 NAD + 0.120677 L-Tyrosine + 0.00309647 Heme + 0.200831 L-Asparagine + 0.00309647 FAD + 0.0761465 L-Cysteine + 35.5403 H2O + 0.0792636 L-Histidine + 0.285438 L-Lysine + 0.0908319 UTP + 0.00309647 TPP + 0.50987 Glycine + 0.246697 L-Arginine + 0.00309647 Zn2+ => 0.00309647 apo-ACP + Biomass + 40 H+ + 0.0250106 Peptidoglycan polymer (n-1 subunits) + 0.00309647 Cobinamide + 40 ADP + 0.00309647 Dimethylbenzimidazole + 39.9969 Phosphate + 0.484612 PPi